Vitamin B12 metabolism in Streptococcus pneumoniae GA54644
Subsystem of AGORA2 Streptococcus pneumoniae GA54644, a genome-scale metabolic model of Streptococcus pneumoniae GA54644, version 2.01. It holds 11 reactions and 1 gene.

- Adenosyl cobyrinate diamide + 4 ATP + 4 L-glutamine + 4 H2O → adenosyl-cobyric acid + 4 ADP + 4 L-glutamate + 4 H+ + 4 phosphate in the cytosol. adenosylcobyric acid synthase (glutamine-hydrolysing) (EC 6.3.5.10), encoded by 760859.3.1593.peg.
- ATP + Cobinamide + H+ ⇌ Adenosyl cobinamide + triphosphate(5-) in the cytosol. Cobinamide adenyltransferase (EC 2.5.1.17), no gene assigned.
- Adenosyl cobinamide + ATP → Adenosyl cobinamide phosphate + ADP + H+ in the cytosol. Adenosyl cobinamide kinase (EC 2.7.1.156), no gene assigned.
- Adenosyl cobinamide phosphate + GTP + H+ → Adenosine-GDP-cobinamide + Diphosphate in the cytosol. Adenosyl cobinamide phosphate guanyltransferase (EC 2.7.1.156), no gene assigned.
- Adenosine-GDP-cobinamide + N1-(alpha-D-ribosyl)-5,6-dimethylbenzimidazole → Adenosylcobalamin + GMP + H+ in the cytosol. Adenosylcobalamin 5-phosphate synthase (EC 3.1.3.73), no gene assigned.
- 2 S-Adenosyl-L-methionine + Coproporphyrinogen III → 2 CO2 + 2 5-Deoxyadenosine + 2 L-methionine + Protoporphyrinogen IX in the cytosol. Oxygen Independent coproporphyrinogen-III oxidase (EC 1.3.99.22), no gene assigned.
- 3 Fumarate + Protoporphyrinogen IX → Protoporphyrin + 3 Succinate in the cytosol. protoporphyrinogen oxidase (anaerobic) (EC 1.3.3.4), no gene assigned.
- N1-(5-Phospho-alpha-D-ribosyl)-5,6-dimethylbenzimidazole + H2O → phosphate + N1-(alpha-D-ribosyl)-5,6-dimethylbenzimidazole in the cytosol. alpha-ribazole 5-phosphate phosphatase (EC 3.1.3.-), no gene assigned.
- 2 S-Adenosyl-L-methionine + Uroporphyrinogen III → 2 S-Adenosyl-L-homocysteine + dihydrosirohydrochlorin + H+ in the cytosol. uroporphyrinogen methyltransferase (EC 2.1.1.107), no gene assigned.
- dihydrosirohydrochlorin + NAD+ → H+ + NADH + sirohydrochlorin in the cytosol. sirohydrochlorin dehydrogenase (NAD) (EC 1.3.1.76, 2.1.1.107), no gene assigned.
- Fe2+ + sirohydrochlorin → 3 H+ + Siroheme in the cytosol. sirohydrochlorin ferrochelatase (EC 2.1.1.107, 1.3.1.76, 4.99.1.4), no gene assigned.